A KEGG organism pathway
Organism: Staphylococcus aureus subsp. aureus NCTC8325 (Prokaryotes > Bacteria > Bacilli > Staphylococcus)
The steps and any description are KEGG's general ones. This genome's genes are matched to them by orthology.

Reactions
- Anthraniloyl-CoA => 2-Methylquinolin-4-ol. Anthraniloyl-CoA + 2 Malonyl-CoA <=> 2-Methylquinolin-4-ol + 3 CO2 + 3 CoA (R12049, EC 2.3.1.-). Catalysed by acyl carrier protein: acpP (SAOUHSC_01201).
- O-Phospho-L-serine => N-[(2S)-2-Amino-2-carboxyethyl]-L-glutamate. O-Phospho-L-serine + L-Glutamate <=> N-[(2S)-2-Amino-2-carboxyethyl]-L-glutamate + Orthophosphate (R11705, EC 2.5.1.140). Catalysed by N-(2-amino-2-carboxyethyl)-L-glutamate synthase: SAOUHSC_00075.
- N-[(2S)-2-Amino-2-carboxyethyl]-L-glutamate => L-2,3-Diaminopropanoate. N-[(2S)-2-Amino-2-carboxyethyl]-L-glutamate + NAD+ + H2O <=> 2-Oxoglutarate + L-2,3-Diaminopropanoate + NADH + H+ (R11655, EC 1.5.1.51). Catalysed by N-[(2S)-2-amino-2-carboxyethyl]-L-glutamate dehydrogenase: SAOUHSC_00076.

Name of this pathway: Biosynthesis of various antibiotics - Staphylococcus aureus subsp. aureus NCTC8325
KEGG pathway sao00998
Class: Metabolism > Biosynthesis of other secondary metabolites
